KBase model GCF_000231385.2: Valine, leucine and isoleucine biosynthesis
Organism: Desulfosporosinus meridiei DSM 13257
8 reactions and 7 genes.
The model file names no subsystems; reactions are grouped by the subsystem or pathway that their identifiers have in BiGG, VMH, KEGG or MetaCyc, so a group may be only a fragment of its pathway.

1. acetyl-CoA:3-methyl-2-oxobutanoate C-acetyltransferase (thioester-hydrolysing, carboxymethyl-forming), EC 2.3.3.13, 4.1.3.12
   H2O + Acetyl-CoA + 3-Methyl-2-oxobutanoate → CoA + H+ + 2-Isopropylmalate  (cytosol)
   Genes: DESMER_RS17405 and DESMER_RS13460

2. 2-Isopropylmalate hydro-lyase, EC 4.2.1.33
   2-Isopropylmalate ⇌ H2O + 2-Isopropylmaleate  (cytosol)
   Genes: DESMER_RS11000 or DESMER_RS10995 or (DESMER_RS10995 and DESMER_RS11000)

3. 3-Isopropylmalate hydro-lyase, EC 4.2.1.33
   3-Isopropylmalate ⇌ H2O + 2-Isopropylmaleate  (cytosol)
   Genes: DESMER_RS11000 or DESMER_RS10995 or (DESMER_RS10995 and DESMER_RS11000)

4. (S)-2-Aceto-2-hydroxybutanoate:NADP+ oxidoreductase (isomerizing), EC 1.1.1.86, 5.4.99.3
   2-Aceto-2-hydroxybutanoate ⇌ (R)-3-Hydroxy-3-methyl-2-oxopentanoate  (cytosol)
   Genes: DESMER_RS13465

5. (R)-2,3-Dihydroxy-3-methylpentanoate:NADP+ oxidoreductase (isomerizing), EC 1.1.1.86
   NADP + 2,3-Dihydroxy-3-methylvalerate ⇌ NADPH + H+ + (R)-3-Hydroxy-3-methyl-2-oxopentanoate  (cytosol)
   Genes: DESMER_RS13465

6. 3-Isopropylmalate:NAD+ oxidoreductase, EC 1.1.1.85
   NAD + 3-Isopropylmalate ⇌ NADH + H+ + 2-isopropyl-3-oxosuccinate  (cytosol)
   Genes: DESMER_RS13455

7. (R)-2,3-Dihydroxy-3-methylpentanoate hydro-lyase, EC 4.2.1.9
   2,3-Dihydroxy-3-methylvalerate → H2O + 3MOP  (cytosol)
   Genes: DESMER_RS13535

8. (R)-2,3-Dihydroxy-3-methylbutanoate:NADP+ oxidoreductase (isomerizing), EC 1.1.1.86
   NADP + 2,3-Dihydroxy-isovalerate ⇌ NADPH + H+ + 2-Oxo-3-hydroxyisovalerate  (cytosol)
   Genes: DESMER_RS13465